Cardiolipin Biosynthesis CL(10:0/14:1(9Z)/14:1(11Z)/24:1(11Z)) (SMP0003718, PW004516)

Organism: Saccharomyces cerevisiae
Category: Metabolite Pathway / Metabolic

Summary
The biosynthesis of cardiolipin (CL) begins in the endoplasmic reticulum. Glycerone phosphate interacts with an NADPH resulting in the release of NADP and glycerol 3-phosphate. Glycerol 3-phosphate reacts with glycerol-3-phosphate O-acyltransferase resulting in the release of 1-acyl-sn-glycerol 3-phosphate (lysophosphatidic acid or LysoPA). The resulting compound reacts with an acyl-CoA via lysophosphatidate acyltransferase, resulting in the release of a phosphatidic acid (PA or 1,2-diacyl-sn-glycerol 3-phosphate). Phosphatidic acid is transported to the mitochondrial outer membrane. Once in, it gets transported into the mitochondrial inner membrane. The phosphatidic acid reacts with cytidine triphosphate through a phosphatidate cytidyltransferase resulting in the release of a CDP-diacylglycerol (CDP-DG). The resulting compound reacts with a glycerol 3-phosphate through a CDP-diacylglycerol-glycerol-3-phosphate 3-phosphatidyltransferase resulting in the release of cytidine monophosphate and phosphatidylglycerophosphate (PGP). PGP reacts with phosphatidylglycerophosphatase GEP4 resulting in the release of phosphatidylglycerol (PG). PG reacts with a CDP-DG through a cardiolipin synthase resulting in the release of CL and cytidine monophosphate. Cardiolipin remodelling begins with the removal of an acyl chain to form 1-monolysocardiolipin (1-MLCL) via the lipase Cld1p. This is followed by the enzyme Taz1p transferring an acyl chain from a phospholipid (e.g. phosphatidylcholine) to reform cardiolipin.

Reactions and transport
1. Hydrogen Ion + Glycerone phosphate + NADPH => NADP + Glycerol 3-phosphate
2. (2E)-Hexadecenoyl-CoA + Glycerol 3-phosphate => Coenzyme A + 1-palmitoylglycerol 3-phosphate; catalyst: Glycerol-3-phosphate O-acyltransferase (GPT2, SCT1)
3. Palmityl-CoA + 1-palmitoylglycerol 3-phosphate => Coenzyme A + PA(10:0/14:1(9Z)); catalyst: oleoyl-CoA: lysophosphatidate acyltransferase (LOA1, ALE1, TGL4, SLC1, TGL5)
4. Transport: PA(10:0/14:1(9Z)) [Endoplasmic Reticulum] => PA(10:0/14:1(9Z)) [Mitochondrial Outer Membrane]; transporter: ERMES COMPLEX (MMM1, MDM12, MDM10, MDM34)
5. Transport: PA(10:0/14:1(9Z)) [Mitochondrial Outer Membrane] => PA(10:0/14:1(9Z)) [Inner Membrane]; transporter: Ups1/Mdm35p heterodimer (UPS1, MDM35)
6. Cytidine triphosphate + PA(10:0/14:1(9Z)) + Hydrogen Ion => CDP-DG(10:0/14:1(9Z)) + Pyrophosphate; catalyst: Phosphatidate cytidylyltransferase (CDS1, TAM41); EC 2.7.7.41
7. CDP-DG(10:0/14:1(9Z)) + Glycerol 3-phosphate => Cytidine monophosphate + PGP(16:0/16:0) + Hydrogen Ion; catalyst: CDP-diacylglycerol--glycerol-3-phosphate 3-phosphatidyltransferase (PGS1); EC 2.7.8.5
8. Water + PGP(16:0/16:0) => PG(16:0/16:0) + Phosphate; catalyst: Phosphatidylglycerophosphatase GEP4, mitochondrial (GEP4); EC 3.1.3.27
9. PG(16:0/16:0) + CDP-DG(14:1(11Z)/24:1(11Z)) => Cytidine monophosphate + Hydrogen Ion + CL(10:0/14:1(9Z)/14:1(11Z)/24:1(11Z)); catalyst: Cardiolipin synthase (CMP-forming) (CRD1); EC 2.7.8.41
10. CL(10:0/14:1(9Z)/14:1(11Z)/24:1(11Z)) => CL(10:0/14:1(9Z)/14:1(11Z)/24:1(11Z)) (the change is not specified)
11. CL(10:0/14:1(9Z)/14:1(11Z)/24:1(11Z)) => 1-MLCL(0:0/16:0/16:0/16:0); catalyst: lipase Cldp1 (CENPK1137D_3078)
12. 1-MLCL(0:0/16:0/16:0/16:0) => 2-MLCL(16:0/16:0/16:0/0:0)
13. 2-MLCL(16:0/16:0/16:0/0:0) => 2-MLCL(16:0/16:0/16:0/0:0) (the change is not specified)
14. 2-MLCL(16:0/16:0/16:0/0:0) => CL(10:0/14:1(9Z)/14:1(11Z)/24:1(11Z)); catalyst: transacylase Taz1p (CENPK1137D_1833)

Proteins
Glycerol-3-phosphate O-acyltransferase 2 (GPT2, P36148); Glycerol-3-phosphate O-acyltransferase 1 (SCT1, P32784); acyl-CoA:lyso-phospholipid acyltransferase (ALE1, Q08548); Probable 1-acyl-sn-glycerol-3-phosphate acyltransferase (SLC1, P33333); Lipase 4 (TGL4, P36165); Lysophosphatidic acid:oleoyl-CoA acyltransferase 1 (LOA1, Q06508); Lipase 5 (TGL5, Q12043); CDP-diacylglycerol--glycerol-3-phosphate 3-phosphatidyltransferase (PGS1, P25578); Phosphatidate cytidylyltransferase, mitochondrial (TAM41, P53230); Phosphatidylglycerophosphatase GEP4, mitochondrial (GEP4, P38812); Protein UPS1, mitochondrial (UPS1, Q05776); Mitochondrial distribution and morphology protein 34 (MDM34, P53083); Phosphatidate cytidylyltransferase (CDS1, P38221); Mitochondrial distribution and morphology protein 35 (MDM35, O60200); Maintenance of mitochondrial morphology protein 1 (MMM1, P41800); Mitochondrial distribution and morphology protein 10 (MDM10, P18409); Mitochondrial distribution and morphology protein 12 (MDM12, Q92328); Cardiolipin synthase (CMP-forming) (CRD1, Q07560); lipase Cldp1 (CENPK1137D_3078, N1P9W4); transacylase Taz1p (CENPK1137D_1833, N1NWI7)

Metabolites
(2E)-Hexadecenoyl-CoA; 1-MLCL(0:0/16:0/16:0/16:0); 1-palmitoylglycerol 3-phosphate; 2-MLCL(16:0/16:0/16:0/0:0); CDP-DG(10:0/14:1(9Z)); CDP-DG(14:1(11Z)/24:1(11Z)); CL(10:0/14:1(9Z)/14:1(11Z)/24:1(11Z)); Coenzyme A; Cytidine monophosphate; Cytidine triphosphate; Glycerol 3-phosphate; Glycerone phosphate; Hydrogen Ion; NADP; NADPH; PA(10:0/14:1(9Z)); PG(16:0/16:0); PGP(16:0/16:0); Palmityl-CoA; Phosphate; Pyrophosphate; Water

References
PMID 8196651, PMID 7961476, PMID 15210723, PMID 7476212, PMID 8789261, PMID 9169874, PMID 11544256, PMID 8196765, PMID 24374639, PMID 7608137, PMID 1332308, PMID 8972579, PMID 8203164